2-Oxocarboxylic acid metabolism - Stenotrophomonas sp. Pemsol
KEGG pathway steo01210
Organism: Stenotrophomonas sp. Pemsol (Prokaryotes > Bacteria > other Gammaproteobacteria > Stenotrophomonas)
The steps and any description are KEGG's general ones. This genome's genes are matched to them by orthology.
Only part of this genome's gene assignments is listed here.
Class: Pathway map

[Valine/isoleucine biosynthesis, pyruvate => valine / 2-oxobutanoate => isoleucine (module M00019, complete in this genome)]
Step 1: Pyruvate => (S)-2-Acetolactate. (S)-2-Acetolactate + CO2 <=> 2 Pyruvate (R00226, EC 2.2.1.6). Catalysed by acetolactate synthase II small subunit: PEM_14220.
Step 2: (S)-2-Acetolactate <=> 3-Hydroxy-3-methyl-2-oxobutanoic acid (R05071, EC 1.1.1.86). Catalysed by ketol-acid reductoisomerase: PEM_14210.
Step 3: 3-Hydroxy-3-methyl-2-oxobutanoic acid => (R)-2,3-Dihydroxy-3-methylbutanoate. (R)-2,3-Dihydroxy-3-methylbutanoate + NADP+ <=> 3-Hydroxy-3-methyl-2-oxobutanoic acid + NADPH + H+ (R04440, EC 1.1.1.86). Catalysed by ketol-acid reductoisomerase: PEM_14210.
  Alternative to steps 2-3: (S)-2-Acetolactate => (R)-2,3-Dihydroxy-3-methylbutanoate. (R)-2,3-Dihydroxy-3-methylbutanoate + NADP+ <=> (S)-2-Acetolactate + NADPH + H+ (R04439, EC 1.1.1.86). Catalysed by ketol-acid reductoisomerase: PEM_14210.
Step 4: (R)-2,3-Dihydroxy-3-methylbutanoate => 3-Methyl-2-oxobutanoic acid. (R)-2,3-Dihydroxy-3-methylbutanoate <=> 3-Methyl-2-oxobutanoic acid + H2O (R04441, EC 4.2.1.9). Catalysed by dihydroxy-acid dehydratase: PEM_17435.
Step 5: 3-Methyl-2-oxobutanoic acid <=> L-Valine. L-Valine + 2-Oxoglutarate <=> 3-Methyl-2-oxobutanoic acid + L-Glutamate (R01214, EC 2.6.1.42). Catalysed by branched-chain amino acid aminotransferase: PEM_02095.
Step 6: New starting compound: 2-Oxobutanoate => (S)-2-Aceto-2-hydroxybutanoate. Pyruvate + 2-Oxobutanoate <=> (S)-2-Aceto-2-hydroxybutanoate + CO2 (R08648, EC 2.2.1.6). Catalysed by acetolactate synthase II small subunit: PEM_14220.
Step 7: (S)-2-Aceto-2-hydroxybutanoate <=> (R)-3-Hydroxy-3-methyl-2-oxopentanoate (R05069, EC 1.1.1.86). Catalysed by ketol-acid reductoisomerase: PEM_14210.
Step 8: (R)-3-Hydroxy-3-methyl-2-oxopentanoate => (R)-2,3-Dihydroxy-3-methylpentanoate. (R)-2,3-Dihydroxy-3-methylpentanoate + NADP+ <=> (R)-3-Hydroxy-3-methyl-2-oxopentanoate + NADPH + H+ (R05068, EC 1.1.1.86). Catalysed by ketol-acid reductoisomerase: PEM_14210.
Step 9: (R)-2,3-Dihydroxy-3-methylpentanoate => (S)-3-Methyl-2-oxopentanoic acid. (R)-2,3-Dihydroxy-3-methylpentanoate <=> (S)-3-Methyl-2-oxopentanoic acid + H2O (R05070, EC 4.2.1.9). Catalysed by dihydroxy-acid dehydratase: PEM_17435.
Step 10: (S)-3-Methyl-2-oxopentanoic acid <=> L-Isoleucine. L-Isoleucine + 2-Oxoglutarate <=> (S)-3-Methyl-2-oxopentanoic acid + L-Glutamate (R02199, EC 2.6.1.42). Catalysed by branched-chain amino acid aminotransferase: PEM_02095.

[Ornithine biosynthesis, glutamate => ornithine (module M00028, complete in this genome)]
Step 1: L-Glutamate => N-Acetyl-L-glutamate. Acetyl-CoA + L-Glutamate <=> CoA + N-Acetyl-L-glutamate (R00259, EC 2.3.1.1). Catalysed by bifunctional N-acetylglutamate synthase/kinase: PEM_16025.
Step 2: N-Acetyl-L-glutamate => N-Acetyl-L-glutamate 5-phosphate. ATP + N-Acetyl-L-glutamate <=> ADP + N-Acetyl-L-glutamate 5-phosphate (R02649, EC 2.7.2.8). Catalysed by bifunctional N-acetylglutamate synthase/kinase: PEM_16025.
Step 3: N-Acetyl-L-glutamate 5-phosphate => N-Acetyl-L-glutamate 5-semialdehyde. N-Acetyl-L-glutamate 5-semialdehyde + Orthophosphate + NADP+ <=> N-Acetyl-L-glutamate 5-phosphate + NADPH + H+ (R03443, EC 1.2.1.38). Catalysed by N-acetyl-gamma-glutamyl-phosphate reductase: PEM_16015.
Step 4: N-Acetyl-L-glutamate 5-semialdehyde => N-Acetylornithine. N-Acetylornithine + 2-Oxoglutarate <=> N-Acetyl-L-glutamate 5-semialdehyde + L-Glutamate (R02283, EC 2.6.1.11). Catalysed by acetylornithine/N-succinyldiaminopimelate aminotransferase: PEM_14035.
Step 5: N-Acetylornithine => L-Ornithine. N-Acetylornithine + H2O <=> Acetate + L-Ornithine (R00669, EC 3.5.1.16). Catalysed by acetylornithine deacetylase: PEM_16030.

[Leucine biosynthesis, 2-oxoisovalerate => 2-oxoisocaproate (module M00432, complete in this genome)]
Step 1: 3-Methyl-2-oxobutanoic acid + Acetyl-CoA => alpha-Isopropylmalate. alpha-Isopropylmalate + CoA <=> Acetyl-CoA + 3-Methyl-2-oxobutanoic acid + H2O (R01213, EC 2.3.3.13). Catalysed by 2-isopropylmalate synthase: PEM_14230.
Step 2: alpha-Isopropylmalate => (2R,3S)-3-Isopropylmalate. alpha-Isopropylmalate <=> 2-Isopropylmaleate + H2O (R03968, EC 4.2.1.33). Catalysed by 3-isopropylmalate/(R)-2-methylmalate dehydratase large subunit: leuC (PEM_14240); 3-isopropylmalate/(R)-2-methylmalate dehydratase small subunit: leuD (PEM_14245). Then: (2R,3S)-3-Isopropylmalate <=> 2-Isopropylmaleate + H2O (R04001, EC 4.2.1.33). Catalysed by 3-isopropylmalate/(R)-2-methylmalate dehydratase large subunit: leuC; 3-isopropylmalate/(R)-2-methylmalate dehydratase small subunit: leuD.
Step 3: (2R,3S)-3-Isopropylmalate => 4-Methyl-2-oxopentanoate. (2R,3S)-3-Isopropylmalate + NAD+ <=> (2S)-2-Isopropyl-3-oxosuccinate + NADH + H+ (R04426, EC 1.1.1.85). Catalysed by 3-isopropylmalate dehydrogenase: leuB (PEM_14250). Then: 4-Methyl-2-oxopentanoate + CO2 <=> (2S)-2-Isopropyl-3-oxosuccinate (R01652). Non-enzymatic.

[Citrate cycle, first carbon oxidation, oxaloacetate => 2-oxoglutarate (module M00010, partly present)]
Step 1: Oxaloacetate + Acetyl-CoA => Citrate. Citrate + CoA <=> Acetyl-CoA + H2O + Oxaloacetate (R00351, EC 2.3.3.1, 2.3.3.5). Catalysed by citrate synthase: gltA (PEM_13835); 2-methylcitrate synthase: PEM_12580.
Step 2: Citrate => Isocitrate. Reaction R01325 then R01900 or R01324.
Step 3: Isocitrate => 2-Oxoglutarate. Isocitrate + NADP+ <=> Oxalosuccinate + NADPH + H+ (R01899, EC 1.1.1.42). Catalysed by isocitrate dehydrogenase: PEM_15870. Then: Oxalosuccinate <=> 2-Oxoglutarate + CO2 (R00268, EC 1.1.1.42). Catalysed by isocitrate dehydrogenase: PEM_15870. Alternatively: Isocitrate + NADP+ <=> 2-Oxoglutarate + CO2 + NADPH + H+ (R00267, EC 1.1.1.42). Catalysed by isocitrate dehydrogenase: PEM_15870. Alternatively: Isocitrate + NAD+ <=> 2-Oxoglutarate + CO2 + NADH + H+ (R00709, EC 1.1.1.41). Catalysed by isocitrate dehydrogenase (NAD+): PEM_02690.

[Isoleucine biosynthesis, pyruvate => 2-oxobutanoate (module M00535, partly present)]
Step 1: Pyruvate => (R)-2-Methylmalate. Reaction R07399.
Step 2: (R)-2-Methylmalate => 2-Methylmaleate. (R)-2-Methylmalate <=> 2-Methylmaleate + H2O (R03896, EC 4.2.1.35). Catalysed by 3-isopropylmalate/(R)-2-methylmalate dehydratase large subunit: leuC; 3-isopropylmalate/(R)-2-methylmalate dehydratase small subunit: leuD.
Step 3: 2-Methylmaleate => D-erythro-3-Methylmalate. 2-Methylmaleate + H2O <=> D-erythro-3-Methylmalate (R03898, EC 4.2.1.35). Catalysed by 3-isopropylmalate/(R)-2-methylmalate dehydratase large subunit: leuC; 3-isopropylmalate/(R)-2-methylmalate dehydratase small subunit: leuD.
Step 4: D-erythro-3-Methylmalate => 2-Oxobutanoate. 2-Oxobutanoate + CO2 + NADH + H+ <=> D-erythro-3-Methylmalate + NAD+ (R00994, EC 1.1.1.85). Catalysed by 3-isopropylmalate dehydrogenase: leuB.

[Further reactions]
  4-Phospho-L-aspartate => L-Aspartate 4-semialdehyde. L-Aspartate 4-semialdehyde + Orthophosphate + NADP+ <=> 4-Phospho-L-aspartate + NADPH + H+ (R02291, EC 1.2.1.11). Catalysed by aspartate-semialdehyde dehydrogenase: PEM_11675.
  2-Oxoglutarate <=> L-Glutamate. L-Alanine + 2-Oxoglutarate <=> Pyruvate + L-Glutamate (R00258, EC 2.6.1.2). Catalysed by alanine-synthesizing transaminase: PEM_14415.
  2-Oxoglutarate => Succinyl-CoA. 2-Oxoglutarate + CoA + NAD+ <=> Succinyl-CoA + CO2 + NADH + H+ (R08549, EC 1.2.1.105). Catalysed by 2-oxoglutarate dehydrogenase E1 component: sucA (PEM_11175); dihydrolipoyl dehydrogenase: lpdA (PEM_11185), lpdA (PEM_15165); 2-oxoglutarate dehydrogenase E2 component (dihydrolipoamide succinyltransferase): sucB (PEM_11180).
  2-Oxoadipate => Glutaryl-CoA. 2-Oxoadipate + CoA + NAD+ <=> Glutaryl-CoA + CO2 + NADH + H+ (R01933, EC 1.2.1.-). Catalysed by dihydrolipoyl dehydrogenase: lpdA; 2-oxoglutarate dehydrogenase E2 component (dihydrolipoamide succinyltransferase): sucB.
  Pyruvate => Acetyl-CoA. Pyruvate + CoA + NAD+ <=> Acetyl-CoA + CO2 + NADH + H+ (R00209, EC 1.2.1.104). Catalysed by pyruvate dehydrogenase E1 component: aceE (PEM_00355); dihydrolipoyl dehydrogenase: lpdA; pyruvate dehydrogenase E2 component (dihydrolipoyllysine-residue acetyltransferase): aceF (PEM_15170).
  3-Methyl-2-oxobutanoic acid => 2-Methylpropanoyl-CoA. 3-Methyl-2-oxobutanoic acid + CoA + NAD+ <=> 2-Methylpropanoyl-CoA + CO2 + NADH + H+ (R01210, EC 1.2.1.25). Catalysed by 2-oxoisovalerate dehydrogenase E1 component subunit alpha: pdhA (PEM_16840); 2-oxoisovalerate dehydrogenase E1 component subunit beta: PEM_16845; dihydrolipoyl dehydrogenase: lpdA; 2-oxoisovalerate dehydrogenase E2 component (dihydrolipoyl transacylase): PEM_16855; 2-oxoisovalerate dehydrogenase E1 component: PEM_11215.
  2-Oxobutanoate <=> (S)-2-Aminobutanoate. (S)-2-Aminobutanoate + 2-Oxoglutarate <=> 2-Oxobutanoate + L-Glutamate (R10991, EC 2.6.1.42). Catalysed by branched-chain amino acid aminotransferase: PEM_02095.
  (S)-3-Methyl-2-oxopentanoic acid => (S)-2-Methylbutanoyl-CoA. (S)-3-Methyl-2-oxopentanoic acid + CoA + NAD+ <=> (S)-2-Methylbutanoyl-CoA + CO2 + NADH + H+ (R03171, EC 1.2.1.25). Catalysed by 2-oxoisovalerate dehydrogenase E1 component subunit alpha: pdhA; 2-oxoisovalerate dehydrogenase E1 component subunit beta: PEM_16845; dihydrolipoyl dehydrogenase: lpdA; 2-oxoisovalerate dehydrogenase E2 component (dihydrolipoyl transacylase): PEM_16855; 2-oxoisovalerate dehydrogenase E1 component: PEM_11215.
  alpha-Isopropylmalate => (2R,3S)-3-Isopropylmalate. (2R,3S)-3-Isopropylmalate <=> alpha-Isopropylmalate (R10170, EC 4.2.1.33). Catalysed by 3-isopropylmalate/(R)-2-methylmalate dehydratase large subunit: leuC; 3-isopropylmalate/(R)-2-methylmalate dehydratase small subunit: leuD.
  (2R,3S)-3-Isopropylmalate => 4-Methyl-2-oxopentanoate. (2R,3S)-3-Isopropylmalate + NAD+ <=> 4-Methyl-2-oxopentanoate + CO2 + NADH + H+ (R10052, EC 1.1.1.85). Catalysed by 3-isopropylmalate dehydrogenase: leuB.
  4-Methyl-2-oxopentanoate <=> L-Leucine. L-Leucine + 2-Oxoglutarate <=> 4-Methyl-2-oxopentanoate + L-Glutamate (R01090, EC 2.6.1.42). Catalysed by branched-chain amino acid aminotransferase: PEM_02095.
  4-Methyl-2-oxopentanoate => 3-Methylbutanoyl-CoA. 4-Methyl-2-oxopentanoate + CoA + NAD+ <=> 3-Methylbutanoyl-CoA + CO2 + NADH + H+ (R01651, EC 1.2.1.25). Catalysed by 2-oxoisovalerate dehydrogenase E1 component subunit alpha: pdhA; 2-oxoisovalerate dehydrogenase E1 component subunit beta: PEM_16845; dihydrolipoyl dehydrogenase: lpdA; 2-oxoisovalerate dehydrogenase E2 component (dihydrolipoyl transacylase): PEM_16855; 2-oxoisovalerate dehydrogenase E1 component: PEM_11215.
  2-(2'-Methylthio)ethylmalic acid <=> 3-(2'-Methylthio)ethylmalic acid (R08620, EC 4.2.1.170). Catalysed by 3-isopropylmalate/(R)-2-methylmalate dehydratase large subunit: leuC.
  Links 2-Oxo-5-methylthiopentanoic acid and Homomethionine. 2-Oxo-5-methylthiopentanoic acid + L-Amino acid <=> Homomethionine + 2-Oxo acid (R08622, EC 2.6.1.-). Catalysed by branched-chain amino acid aminotransferase: PEM_02095.
  2-(3'-Methylthio)propylmalic acid <=> 3-(3'-Methylthio)propylmalic acid (R08624, EC 4.2.1.170). Catalysed by 3-isopropylmalate/(R)-2-methylmalate dehydratase large subunit: leuC.
  Links 2-Oxo-6-methylthiohexanoic acid and Dihomomethionine. 2-Oxo-6-methylthiohexanoic acid + L-Amino acid <=> Dihomomethionine + 2-Oxo acid (R08626, EC 2.6.1.-). Catalysed by branched-chain amino acid aminotransferase: PEM_02095.
  2-(4'-Methylthio)butylmalic acid <=> 3-(4'-Methylthio)butylmalic acid (R08628, EC 4.2.1.170). Catalysed by 3-isopropylmalate/(R)-2-methylmalate dehydratase large subunit: leuC.
  2-(5'-Methylthio)pentylmalic acid <=> 3-(5'-Methylthio)pentylmalic acid (R08634, EC 4.2.1.170). Catalysed by 3-isopropylmalate/(R)-2-methylmalate dehydratase large subunit: leuC.
  2-(6'-Methylthio)hexylmalic acid <=> 3-(6'-Methylthio)hexylmalic acid (R08641, EC 4.2.1.170). Catalysed by 3-isopropylmalate/(R)-2-methylmalate dehydratase large subunit: leuC.
  2-(7'-Methylthio)heptylmalic acid <=> 3-(7'-Methylthio)heptylmalic acid (R08645, EC 4.2.1.170). Catalysed by 3-isopropylmalate/(R)-2-methylmalate dehydratase large subunit: leuC.

[Modules complete in this genome]
  Valine/isoleucine biosynthesis, pyruvate => valine / 2-oxobutanoate => isoleucine (M00019)
  Ornithine biosynthesis, glutamate => ornithine (M00028)
  Citrate cycle, second carbon oxidation, 2-oxoglutarate => oxaloacetate (M00011)
  Leucine biosynthesis, 2-oxoisovalerate => 2-oxoisocaproate (M00432)
  Pyruvate oxidation, pyruvate => acetyl-CoA (M00307)
